Fatty acid oxidation in Homo sapiens (part 1 of 3)
Subsystem of Generic genome-scale metabolic model of Homo sapiens (QuantitativeBiology/ai-hackathon-humangem), a genome-scale metabolic model of Homo sapiens. It holds 437 reactions and 70 genes.

reaction | equation | compartment | EC | gene rule | PMID
Transport into the Mitochondria (Carnitine) | docosatetraenoylcarnitine [cytosol] <=> docosatetraenoylcarnitine [mitochondria] | several | - | SLC25A20 | -
Aldehyde Dehydrogenase (Pristanal, NAD) | 2(S)-pristanal + H2O + NAD+ => 2 H+ + NADH + (2S)-pristanic acid | cytosol | 1.2.1.- | ALDH3A2 | 11591435, 8528251
fatty-acid-CoA ligase | ATP + CoA + (2S)-pristanic acid => AMP + PPi + pristanoyl-CoA | cytosol | 6.2.1.3 | SLC27A2 | 11591435
Transport into the Mitochondria (Carnitine) | eicosanoylcarnitine [cytosol] <=> eicosanoylcarnitine [mitochondria] | several | - | SLC25A20 | -
C160 Transport into the Mitochondria | L-palmitoylcarnitine [cytosol] <=> L-palmitoylcarnitine [mitochondria] | several | - | SLC25A20 | 14598172
C161 Transport into the Mitochondria | palmitoleoyl-carnitine [cytosol] <=> palmitoleoyl-carnitine [mitochondria] | several | 2.3.1.21 | SLC25A20 | -
C180 Transport into the Mitochondria | stearoylcarnitine [cytosol] <=> stearoylcarnitine [mitochondria] | several | - | SLC25A20 | 14598172
Arachidonic Acid Transport into the Mitochondria | arachidonyl-carnitine [cytosol] <=> arachidonyl-carnitine [mitochondria] | several | - | SLC25A20 | 14598172
C226 Transport into the Mitochondria | docosahexaenoylcarnitine [cytosol] <=> docosahexaenoylcarnitine [mitochondria] | several | - | - | 14598172
Transport into the Mitochondria (Carnitine) | (7Z,10Z,13Z,16Z,19Z)-docosapentaenoylcarnitine [cytosol] <=> (7Z,10Z,13Z,16Z,19Z)-docosapentaenoylcarnitine [mitochondria] | several | - | SLC25A20 | -
Transport into the Mitochondria (Carnitine) | (4Z,7Z,10Z,13Z,16Z)-docosapentaenoylcarnitine [cytosol] <=> (4Z,7Z,10Z,13Z,16Z)-docosapentaenoylcarnitine [mitochondria] | several | 3.5.4.12 | SLC25A20 | -
Transport into the Mitochondria (Carnitine) | eicosatrienoylcarnitine [cytosol] <=> eicosatrienoylcarnitine [mitochondria] | several | - | SLC25A20 | -
Transport of 2, 6 Dimethylheptanoyl Carnitine, Mitochondrial | 2,6-dimethylheptanoyl-carnitine [cytosol] <=> 2,6-dimethylheptanoyl-carnitine [mitochondria] | several | 2.5.1.1 | - | -
4, 8 Dimethylnonanoyl Carnitine Transport, Mitochondrial | 4,8-dimethylnonanoylcarnitine [cytosol] <=> 4,8-dimethylnonanoylcarnitine [mitochondria] | several | 2.3.1.21 | - | 9299016, 9819701
Transport of 8Z,11Z,14Z,17Z-Eicosatetraenoylcarnitine, Mitochondrial | (8Z,11Z,14Z,17Z)-eicosatetraenoylcarnitine [cytosol] <=> (8Z,11Z,14Z,17Z)-eicosatetraenoylcarnitine [mitochondria] | several | - | SLC25A20 | -
Fatty-Acyl-Acp Hydrolase | H2O + cis-tetradec-7-enoyl-[ACP] (N-C14:1) <=> (9E)-tetradecenoic acid + [ACP] + H+ | cytosol | 3.1.2.14 | OLAH | 9159116
Fatty-Acyl-Acp Hydrolase | H2O + cis-hexadec-9-enoyl-[ACP] (N-C16:1) <=> [ACP] + H+ + palmitolate | cytosol | 3.1.2.14 | OLAH | 9159116
Fatty-Acyl-Acp Hydrolase | H2O + Octadecanoyl-ACP (N-C18:0ACP) <=> [ACP] + H+ + stearate | cytosol | 3.1.2.14 | OLAH | 9159116
Fatty-Acyl-Acp Hydrolase | H2O + cis-octadec-11-enoyl-[ACP] (N-C18:1) <=> [ACP] + H+ + oleate | cytosol | 3.1.2.14 | OLAH | 9159116
Fatty-Acyl-Acp Hydrolase | H2O + linoleic acid ACP (all cis) <=> [ACP] + H+ + linoleate | cytosol | 3.1.2.14 | - | 9159116
Fatty-Acyl-Acp Hydrolase | H2O + linoelaidic acid ACP (all trans) <=> (6Z,9Z)-octadecadienoic acid + [ACP] + H+ | cytosol | 3.1.2.14 | - | 9159116
Fatty-Acyl-Acp Hydrolase | H2O + Octadecynoyl-ACP (N-C18:2ACP) <=> [ACP] + H+ + linoleate | cytosol | 3.1.2.14 | OLAH | 9159116
Long-Chain-Fatty-Acid-Coa Ligase | ATP + CoA + palmitolate => (2E)-hexadecenoyl-CoA + AMP + PPi | cytosol | 6.2.1.3 | ACSL4 or ACSL3 or ACSBG2 or SLC27A2 or ACSL1 or ACSL6 or ACSL5 | 8584017
Carnitine O-Palmitoyltransferase | (2E)-hexadecenoyl-CoA + L-carnitine <=> CoA + hexadecenoylcarnitine(9) | cytosol | 2.3.1.21 | CPT1A or CPT1C or CPT1B | -
C161 Transport into the Mitochondria | hexadecenoylcarnitine(9) [cytosol] <=> hexadecenoylcarnitine(9) [mitochondria] | several | 2.3.1.21 | SLC25A20 | -
C161 Transport into the Mitochondria | CoA + hexadecenoylcarnitine(9) <=> (2E)-hexadecenoyl-CoA + L-carnitine | mitochondria | 2.3.1.21 | CPT2 | -
Beta Oxidation Fatty Acid | (2E)-hexadecenoyl-CoA + 4 CoA + 3 FAD + 4 H2O + 4 NAD+ => 4 acetyl-CoA + 3 FADH2 + 4 H+ + 4 NADH + octanoyl-CoA | mitochondria | 4.2.1.74 | ACADM or ACADS | -
acetyl-CoA C-acyltransferase | CoA + 3-oxo-cis-8-tetradecenoyl-CoA <=> acetyl-CoA + cis-6-dodecenoyl-CoA | mitochondria | 2.3.1.16 | HADHA or HADHB or ACAA2 | 10407780, 7775433
acyl-CoA oxidase | O2 + cis-6-dodecenoyl-CoA => H2O2 + trans,cis-lauro-2,6-dienoyl-CoA | mitochondria | 1.3.3.6 | ACADVL or ACADL | 11356164, 7775433
trans-oct-2-enoyl-CoA reductase | NADP+ + octanoyl-CoA <=> (2E)-octenoyl-CoA + H+ + NADPH | mitochondria | 1.3.1.38 | MECR | 12654921
trans-hexadec-2-enoyl-CoA reductase | NADP+ + palmitoyl-CoA <=> (2E)-hexadecenoyl-CoA + H+ + NADPH | mitochondria | 1.3.1.38 | MECR | 12654921
Transport of octadecenoyl-CoA into Mitochondrial Matrix | CoA + octadecenoylcarnitine(5) <=> L-carnitine + oleoyl-CoA | mitochondria | 2.3.1.21 | CPT2 | 1528846, 1988962
Carnitine Transferase | (9E)-octadecenoylcarnitine + CoA <=> (2E)-octadecenoyl-CoA + L-carnitine | mitochondria | 2.6.1.1 | CPT2 | -
Carnitine Transferase | CoA + hexacosanoylcarnitine <=> hexacosanoyl-CoA + L-carnitine | mitochondria | 2.3.1.21 | CPT2 | -
Transport into the Mitochondria (Carnitine) | CoA + tetracosanoylcarnitine <=> L-carnitine + tetracosanoyl-CoA | mitochondria | 2.3.1.21 | CPT2 | -
Carnitine Transferase | CoA + Alpha-Linolenyl Carnitine <=> L-carnitine + linolenoyl-CoA | mitochondria | 2.3.1.21 | CPT2 | -
Carnitine Transferase | (15Z)-tetracosenoylcarnitine + CoA <=> (15Z)-tetracosenoyl-CoA + L-carnitine | mitochondria | 2.1.1.28 | CPT2 | -
Carnitine Transferase | (9Z,12Z,15Z,18Z,21Z)-tetracosapentaenoylcarnitine + CoA <=> (9Z,12Z,15Z,18Z,21Z)-tetracosapentaenoyl-CoA + L-carnitine | mitochondria | 2.3.1.21 | CPT2 | -
Carnitine Transferase | (6Z,9Z,12Z,15Z,18Z)-tetracosapentaenoylcarnitine + CoA <=> (6Z,9Z,12Z,15Z,18Z)-tetracosapentaenoyl-CoA + L-carnitine | mitochondria | 2.3.1.21 | CPT2 | -
Carnitine Transferase | (9Z,12Z,15Z,18Z)-tetracosatetraenoylcarnitine + CoA <=> (9Z,12Z,15Z,18Z)-tetracosatetraenoyl-CoA + L-carnitine | mitochondria | 3.6.1.15 | CPT2 | -
Active Transport | L-carnitine [mitochondria] + propanoyl-CoA [cytosol] <=> L-carnitine [cytosol] + propanoyl-CoA [mitochondria] | several | - | - | 12133002, 4475632, 5810070
Transport of octadecenoyl-CoA into Mitochondrial Matrix | L-carnitine + oleoyl-CoA <=> CoA + octadecenoylcarnitine(5) | cytosol | 2.3.1.21 | CPT1A or CPT1C or CPT1B | 1988962
C181 Transport into the Mitochondria | octadecenoylcarnitine(5) [cytosol] <=> octadecenoylcarnitine(5) [mitochondria] | several | 2.3.1.21 | SLC25A20 | 14598172
Carnitine O-Palmitoyltransferase | (2E)-octadecenoyl-CoA + L-carnitine <=> (9E)-octadecenoylcarnitine + CoA | cytosol | 2.3.1.21 | CPT1A or CPT1C or CPT1B | -
Transport of (9E)-Octadecenoylcarnitine, Mitochondrial | (9E)-octadecenoylcarnitine [cytosol] <=> (9E)-octadecenoylcarnitine [mitochondria] | several | 2.3.1.21 | SLC25A20 | -
Carnitine O-Palmitoyltransferase | L-carnitine + linolenoyl-CoA <=> CoA + Alpha-Linolenyl Carnitine | cytosol | 2.3.1.21 | CPT1A or CPT1B | -
Transport into the Mitochondria (Carnitine) | Alpha-Linolenyl Carnitine [cytosol] <=> Alpha-Linolenyl Carnitine [mitochondria] | several | - | SLC25A20 | -
Production of Decanoylcarnitine | decanoyl-CoA + L-carnitine <=> CoA + Decanoyl Carnitine | cytosol | 2.3.1.21 | CPT1A or CPT1B | 18767270, 18075239
Production of Decenoylcarnitine | L-carnitine + decenoyl-CoA <=> CoA + Decenoyl Carnitine | cytosol | 2.3.1.21 | CPT1A or CPT1C or CPT1B | 7551818
Production of Decadienoylcarnitine | L-carnitine + 2-trans-4-cis-decadienoyl-CoA <=> CoA + Decadienoyl Carnitine | cytosol | 2.3.1.21 | CPT1A or CPT1C or CPT1B | 19578400
Production of Sebacoylcarnitine | L-carnitine + sebacoyl-CoA <=> CoA + Sebacoyl Carnitine | cytosol | 2.3.1.21 | CPT1A or CPT1C or CPT1B | 20173117
Transport of Sebacoyl Carnitine into Cytosol | Sebacoyl Carnitine [peroxisome] <=> Sebacoyl Carnitine [cytosol] | several | - | SLC25A20 | 18264800, 11001805, 10486279, 11257506
Production of 3-Ohdecanoylcarnitinec | (S)-hydroxydecanoyl-CoA + L-carnitine <=> CoA + 3-Hydroxydecanoylcarnitine | cytosol | 2.3.1.21 | CPT1A or CPT1C or CPT1B | 10657396, 15794660
Production of Dodecenoylcarnitine | (2E)-dodecenoyl-CoA + L-carnitine <=> CoA + Dodecenoyl Carnitine | cytosol | 2.3.1.21 | CPT1A or CPT1C or CPT1B | 18678604
Production of 3-Ohdodecanoylcarnitinec | (S)-3-hydroxydodecanoyl-CoA + L-carnitine <=> CoA + 3-Hydroxydodecanoylcarnitine | cytosol | 2.3.1.21 | CPT1A or CPT1C or CPT1B | 10657396, 15794660
Production of Tetradecenoylcarnitine | L-carnitine + tetradecenoyl-CoA <=> CoA + Tetradecenoyl Carnitine | cytosol | 2.3.1.21 | CPT1A or CPT1C or CPT1B | 19327992, 18670371, 15466478, 11433098
Production of 3-Hydroxytetradecenoyl Carnitine | L-carnitine + 3-hydroxy tetradecenoyl-7-CoA <=> CoA + 3-Hydroxy Tetradecenoyl-7-Carnitine | cytosol | 2.3.1.21 | CPT1A or CPT1C or CPT1B | 21281499
Production of Tetradecadienoylcarnitine | L-carnitine + tetradecadienoyl-CoA <=> CoA + Tetradecadienoyl Carnitine | cytosol | 2.3.1.21 | CPT1A or CPT1C or CPT1B | 11433098
Production of 3-Hydroxytetradeca Dienoyl Carnitine | L-carnitine + 3-hydroxy trans5,8tetradecadienoyl-CoA <=> CoA + 3-Hydroxy Trans5,8Tetradecadienoyl Carnitine | cytosol | 2.3.1.21 | CPT1A or CPT1C or CPT1B | 21281499
Production of 3-Hydroxytetradecanoylcarnitine | (S)-3-hydroxytetradecanoyl-CoA + L-carnitine <=> CoA + 3-Hydroxy-Tetradecanoyl Carnitine | cytosol | 2.3.1.21 | CPT1A or CPT1C or CPT1B | 15896654
Production of 3-Hydroxyhexadecenoylcarnitine | L-carnitine + 3-hydroxyhexadecenoyl-CoA <=> CoA + 3-Hydroxyhexadecenoylcarnitine | cytosol | 2.3.1.21 | CPT1A or CPT1C or CPT1B | 15794660
Production of 3-Hydroxy Hexadecadienoyl Carnitine | L-carnitine + 3-hydroxy trans7,10-hexadecadienoyl-CoA <=> CoA + 3-Hydroxy Trans7,10-Hexadecadienoyl Carnitine | cytosol | 2.3.1.21 | CPT1A or CPT1C or CPT1B | 21281499
Production of Hexadecanedioylcarnitine | L-carnitine + hexadecanedioyl-CoA <=> CoA + hexadecanedioic acid mono-L-carnitine ester | cytosol | 2.3.1.21 | CPT1A or CPT1C or CPT1B | 20173117
Production of 3-Hydroxyhexadecanoylcarnitinec | L-carnitine + 3-hydroxyhexadecanoyl-CoA <=> CoA + 3-Hydroxyhexadecanoylcarnitine | cytosol | 2.3.1.21 | CPT1A or CPT1C or CPT1B | 15794660
Production of 3-Hydroxyoctadecenoylcarnitinec | L-carnitine + 3-hydroxyoctadecenoyl-CoA <=> CoA + 3-Hydroxy-Octadecenoyl Carnitine | cytosol | 2.3.1.21 | CPT1A or CPT1C or CPT1B | 15794660
Production of 3-Hydroxyoctadecadienoylcarnitine | L-carnitine + 3-hydroxyoctadecadienoyl-CoA <=> CoA + 3-Hydroxyoctadecadienoylcarnitine | cytosol | 2.3.1.21 | CPT1A or CPT1C or CPT1B | 15794660
Production of 3-Hydroxyoctadecanoylcarnitine | L-carnitine + (S)-3-hydroxyoctadecanoyl-CoA <=> CoA + 3-Hydroxyoctadecanoyl Carnitine | cytosol | 2.3.1.21 | CPT1A or CPT1C or CPT1B | 7977144
Production of 3-Hydroxybytyryl Carnitinec | (R)-3-hydroxybutanoyl-CoA + L-carnitine <=> CoA + 3-Hydroxy Butyryl Carnitine | cytosol | 2.3.1.21 | CPT1A or CPT1C or CPT1B | 17442642
Production of Isovalerylcarnitine | isovaleryl-CoA + L-carnitine <=> CoA + Isovaleryl Carnitine | cytosol | 2.3.1.21 | CPT1A or CPT1C or CPT1B | 20807522, 20591710
Production of Tiglylcarnitine | L-carnitine + tiglyl-CoA <=> CoA + Tiglyl Carnitine | cytosol | 2.3.1.21 | CPT1A or CPT1B | 8930414, 14518824
Production of Hexanoylcarnitine | hexanoyl-CoA + L-carnitine <=> CoA + Hexanoyl Carnitine | cytosol | 2.3.1.21 | CPT1A or CPT1C or CPT1B | 8214594, 8496747, 8491807
Production of Adipoylcarnitine | L-carnitine + adipoyl-CoA <=> CoA + Adipoyl Carnitine | cytosol | 2.3.1.21 | CPT1A or CPT1C or CPT1B | -
Transport of Adipoyl Carnitine into Cytosol | Adipoyl Carnitine [peroxisome] <=> Adipoyl Carnitine [cytosol] | several | - | SLC25A20 | 18264800, 11001805, 10486279, 11257506
Production of Ocetenoylcarnitine | L-carnitine + octenoyl-CoA <=> CoA + Octenoyl Carnitine | cytosol | 2.3.1.21 | CPT1A or CPT1C or CPT1B | 16046200
Production of Suberylcarnitine | L-carnitine + suberyl-CoA <=> CoA + Suberyl Carnitine | cytosol | 2.3.1.21 | CPT1A or CPT1C or CPT1B | -
Transport of Suberyl Carnitine into Cytosol | Suberyl Carnitine [peroxisome] <=> Suberyl Carnitine [cytosol] | several | - | SLC25A20 | 18264800, 11001805, 10486279, 11257506
Formation of Dodecanedioyl Carnitine | L-carnitine + dodecanedioyl-CoA <=> CoA + Dodecanedioyl Carnitine | cytosol | 2.3.1.21 | CPT1A or CPT1C or CPT1B | 16146704
Transport of Dodecanedioyl Carnitine into Cytosol | Dodecanedioyl Carnitine [peroxisome] <=> Dodecanedioyl Carnitine [cytosol] | several | - | SLC25A20 | 18264800, 11001805, 10486279, 11257506
Succ->C4Dcc | L-carnitine + succinyl-CoA <=> CoA + Succinyl Carnitine | cytosol | 2.3.1.21 | CPT1A or CPT1C or CPT1B | 15060085
Transport of Succinyl Carnitine into Cytosol | Succinyl Carnitine [peroxisome] <=> Succinyl Carnitine [cytosol] | several | - | SLC25A20 | 18264800, 11001805, 10486279, 11257506
Production of Glutaryl Carnitine | glutaryl-CoA + H+ + L-carnitine <=> CoA + Glutaryl Carnitine | cytosol | 2.3.1.21 | CPT1A or CPT1C or CPT1B | 16602100
(3-Hydroxyisovalerylcoa->3-Hydroxyisovalerylcarnitine) | L-carnitine + 3-hydroxyisovaleryl-CoA <=> CoA + 3-Hydroxy-Isovaleryl Carnitine | cytosol | 2.3.1.21 | CPT1A or CPT1B | 8582058
Transport of 11-Octadecenoyl Carnitine into the Mitochondrial Matrix | L-carnitine + 11-octadecenoyl-CoA <=> CoA + (11Z)-octadecenoylcarnitine | cytosol | - | CPT1A or CPT1C or CPT1B | 10856709, 9063439, 11257506
Transport of 11-Octadecenoyl Carnitine into the Mitochondrial Matrix | (11Z)-octadecenoylcarnitine [cytosol] <=> (11Z)-octadecenoylcarnitine [mitochondria] | several | - | SLC25A20 | 10856709, 9063439, 11257506
Transport of 11-Octadecenoyl Carnitine into the Mitochondrial Matrix | CoA + (11Z)-octadecenoylcarnitine <=> L-carnitine + 11-octadecenoyl-CoA | mitochondria | 2.3.1.21 | CPT2 | 10856709, 9063439, 11257506
Transport of octadecenoyl-CoA into Mitochondrial Matrix | CoA + Octadecenoyl Carnitine (Hypothetical, Position Of Double Bond Unknown) <=> L-carnitine + octadecenoyl-CoA | mitochondria | 2.3.1.21 | CPT2 | 10856709, 9063439, 11257506
Fatty Acid Beta Oxidation (C18:1->C18:1Oh), Mitochondrial | FAD + H2O + octadecenoyl-CoA => FADH2 + 3-hydroxyoctadecenoyl-CoA | mitochondria | - | ACADVL and HADHA | 9510849
Transport of 3-Hydroxyoctadecenoylcoa from Mitochondria into the Cytosol | 3-hydroxyoctadecenoyl-CoA [mitochondria] <=> 3-hydroxyoctadecenoyl-CoA [cytosol] | several | - | DBI | 20511713, 11859412, 16908521, 8001684
Beta Oxidation Fatty Acid | 5 CoA + 4 FAD + 5 H2O + 5 NAD+ + 11-octadecenoyl-CoA => 5 acetyl-CoA + 4 FADH2 + 5 H+ + 5 NADH + octanoyl-CoA | mitochondria | 4.2.1.74 | ACADM or ACADS | -
Fatty Acid Beta Oxidation (C18:1->C16:1), Mitochondrial | CoA + FAD + H2O + NAD+ + 11-octadecenoyl-CoA => acetyl-CoA + FADH2 + H+ + NADH + palmitoleoyl-CoA | mitochondria | - | ACADVL and HADHA and HADHB | 20195903, 20490924, 17143551
Beta Oxidation Fatty Acid | 4 CoA + 3 FAD + 4 H2O + 4 NAD+ + palmitoleoyl-CoA => 4 acetyl-CoA + 3 FADH2 + 4 H+ + 4 NADH + octanoyl-CoA | mitochondria | 4.2.1.74 | ACADM or ACADS | -
Fatty Acid Beta Oxidation (C16:1->C14:1), Mitochondrial | CoA + FAD + H2O + NAD+ + palmitoleoyl-CoA => (7Z)-tetradecenoyl-CoA + acetyl-CoA + FADH2 + H+ + NADH | mitochondria | - | ACADVL and HADHA and HADHB | 20195903, 20490924, 17143551
Fatty Acid Beta Oxidation (C14:1->C12:1), Mitochondrial | (7Z)-tetradecenoyl-CoA + CoA + FAD + H2O + NAD+ => acetyl-CoA + FADH2 + H+ + NADH + 5-dodecenoyl-CoA | mitochondria | - | ACADVL and HADHA and HADHB | 20195903, 20490924, 17143551
Fatty Acid Beta Oxidation (C12:1->C10:1), Mitochondrial | CoA + FAD + H2O + NAD+ + 5-dodecenoyl-CoA => acetyl-CoA + FADH2 + H+ + NADH + trans-3-decenoyl-CoA | mitochondria | - | ACADM and ECHS1 and HADH and ACAA2 | 20195903, 20490924, 17143551
Fatty Acid Beta Oxidation (C14:1->C14:1Oh), Mitochondrial | (7Z)-tetradecenoyl-CoA + FAD + H2O => FADH2 + 3-hydroxy tetradecenoyl-7-CoA | mitochondria | - | ACADVL and HADHA | 21281499
transport of 3-hydroxytetradecenoyl-CoA from mitochondria into cytosol | 3-hydroxy tetradecenoyl-7-CoA [mitochondria] <=> 3-hydroxy tetradecenoyl-7-CoA [cytosol] | several | - | DBI | 20511713, 11859412, 16908521, 8001684
Production of 3-Hydroxyhexadecenoylcoa | FAD + H2O + palmitoleoyl-CoA => FADH2 + 3-hydroxyhexadecenoyl-CoA | mitochondria | - | ACADVL and HADHA | 9510849, 10657369
Transport of 3-Hydroxyhexadecenoylcoa from Mitochondria into the Cytosol | 3-hydroxyhexadecenoyl-CoA [mitochondria] <=> 3-hydroxyhexadecenoyl-CoA [cytosol] | several | - | DBI | 20511713, 11859412, 16908521, 8001684
Transport of octadecenoyl-CoA into Mitochondrial Matrix | L-carnitine + octadecenoyl-CoA <=> CoA + Octadecenoyl Carnitine (Hypothetical, Position Of Double Bond Unknown) | cytosol | - | CPT1A or CPT1C or CPT1B | 10856709, 9063439, 11257506
Transport of octadecenoyl-CoA into Mitochondrial Matrix | Octadecenoyl Carnitine (Hypothetical, Position Of Double Bond Unknown) [cytosol] <=> Octadecenoyl Carnitine (Hypothetical, Position Of Double Bond Unknown) [mitochondria] | several | - | SLC25A20 | 10856709, 9063439, 11257506
Fatty Acid Beta Oxidation (C18:3->C16:3), Mitochondrial | CoA + FAD + H2O + linolenoyl-CoA + NAD+ => acetyl-CoA + FADH2 + H+ + NADH + 7,10,13-hexadecatrienoyl-CoA | mitochondria | - | ACADVL and HADHA and HADHB | 20195903, 20490924, 17143551
Fatty Acid Beta Oxidation (C16:3->C14:3), Mitochondrial | CoA + FAD + H2O + NAD+ + 7,10,13-hexadecatrienoyl-CoA => acetyl-CoA + FADH2 + H+ + NADH + 5,8,11-tetradecatrienoyl-CoA | mitochondria | - | ACADVL and HADHA and HADHB | 20195903, 20490924, 17143551
Fatty Acid Beta Oxidation (C14:3->C12:3), Mitochondrial | CoA + FAD + H2O + NAD+ + 5,8,11-tetradecatrienoyl-CoA => acetyl-CoA + FADH2 + H+ + NADH + 3,6,9-dodecatrienoyl-CoA | mitochondria | - | ACADVL and HADHA and HADHB | 20195903, 20490924, 17143551
Isomerization (C12:3), Mitochondrial | 3,6,9-dodecatrienoyl-CoA => 2,6,9-dodecatrienoyl-CoA | mitochondria | 5.3.3.8 | ECI1 | 15351645
Fatty Acid Beta Oxidation (C12:3->C10:2), Mitochondrial | CoA + H2O + NAD+ + 2,6,9-dodecatrienoyl-CoA => acetyl-CoA + H+ + NADH + 4,7-decadienoyl-CoA | mitochondria | - | ECHS1 and HADH and ACAA2 | 20195903, 20490924, 17143551
Fatty Acid Beta Oxidation (C10:2->C10:3), Mitochondrial | FAD + 4,7-decadienoyl-CoA => FADH2 + 2,4,7-decatrienoyl-CoA | mitochondria | 1.3.8.7 | ACADM | 15337167
Fatty Acid Beta Oxidation (C10:3->C10:2), Mitochondrial | H+ + NADPH + 2,4,7-decatrienoyl-CoA => NADP+ + 3,7-decadienoyl-CoA | mitochondria | 1.3.1.124 | DECR1 | 7818482
Isomerization (C10:2), Mitochondrial | 3,7-decadienoyl-CoA => 2,7-decadienoyl-CoA | mitochondria | 5.3.3.8 | ECI1 | 15351645
Fatty Acid Beta Oxidation (C10:2->C8:1), Mitochondrial | CoA + H2O + NAD+ + 2,7-decadienoyl-CoA => acetyl-CoA + H+ + NADH + 5-octenoyl-CoA | mitochondria | - | ECHS1 and HADH and ACAA2 | 20195903, 20490924, 17143551
Fatty Acid Beta Oxidation (C8:1->C6:1), Mitochondrial | CoA + FAD + H2O + NAD+ + 5-octenoyl-CoA => acetyl-CoA + FADH2 + H+ + NADH + 3-hexenoyl-CoA | mitochondria | - | ACADM and ECHS1 and HADH and ACAA2 | 20195903, 20490924, 17143551
Isomerization (C6:1), Mitochondrial | 3-hexenoyl-CoA => (2E)-hexenoyl-CoA | mitochondria | 5.3.3.8 | ECI1 | 15351645
trans-hex-2-enoyl-CoA reductase | (2E)-hexenoyl-CoA + H+ + NADPH <=> hexanoyl-CoA + NADP+ | mitochondria | 1.3.1.38 | MECR | 12654921
Hexanoyl-CoA hydrolase, Mitochondrial | H2O + hexanoyl-CoA => CoA + H+ + hexanoic acid | mitochondria | 3.1.2.2 | ACOT9 | -
Hydrolysis of 7, 10, 13-Hexadecatrienoylcoa to 7, 10, 13-Hexadecatrienoic Acid | H2O + 7,10,13-hexadecatrienoyl-CoA => CoA + H+ + (Z,Z,Z)-7,10,13-hexadecatrienoic acid | mitochondria | 3.1.2.2 | ACOT7 or ACOT8 or ACOT13 or ACOT2 | 11755680
Beta Oxidation Fatty Acid | 5 CoA + 4 FAD + 5 H2O + 5 NAD+ + oleoyl-CoA => 5 acetyl-CoA + 4 FADH2 + 5 H+ + 5 NADH + octanoyl-CoA | mitochondria | 4.2.1.74 | ACADM or ACADS | -
fatty-acid-CoA ligase | ATP + CoA + elaidate => (2E)-octadecenoyl-CoA + AMP + PPi | cytosol | 6.2.1.3 | ACSL1 | 15292367
fatty-acid-CoA ligase (butanoate), mitochondrial | ATP + butyrate + CoA => AMP + butyryl-CoA + PPi | mitochondria | 6.2.1.2 | ACSM1 | 11470804, 3297476
Beta Oxidation of Long Chain Fatty Acid | 7 CoA + 7 FAD + 7 H2O + 7 NAD+ + palmitoyl-CoA => 8 acetyl-CoA + 7 FADH2 + 7 H+ + 7 NADH | mitochondria | 1.3.8.7 | ACADM or ACADS | 2565344, 3035565
Beta Oxidation of Long Chain Fatty Acid | 4 CoA + 4 FAD + 4 H2O + 4 NAD+ + palmitoyl-CoA => 4 acetyl-CoA + 4 FADH2 + 4 H+ + 4 NADH + octanoyl-CoA | mitochondria | 4.2.1.74 | ACADM or ACADS | -
Beta Oxidation of Long Chain Fatty Acid (Odd Chain) | 7 CoA + 7 FAD + 7 H2O + heptadecanoyl-CoA + 7 NAD+ => 7 acetyl-CoA + 7 FADH2 + 7 H+ + 7 NADH + propanoyl-CoA | mitochondria | 1.3.8.7 | ACADM | 2565344
Beta Oxidation of Fatty Acid | (6Z,9Z)-octadecadienoyl-CoA + 5 CoA + 3 FAD + 5 H2O + 5 NAD+ => 5 acetyl-CoA + 3 FADH2 + 5 H+ + 5 NADH + octanoyl-CoA | mitochondria | 4.2.1.74 | ACADM or ACADS | -
Beta Oxidation of Long Chain Fatty Acid | 5 CoA + 2 FAD + gamma-linolenoyl-CoA + 5 H2O + 5 NAD+ => 5 acetyl-CoA + 2 FADH2 + 5 H+ + 5 NADH + octanoyl-CoA | peroxisome | 4.2.1.74 | (ACAA1 and HSD17B4 and ACOX1) or (ACAA1 and EHHADH and ACOX1) | -
acetyl-CoA C-acyltransferase | 3-oxo-all-cis-6,9,12,15,18-tetracosapentaenoyl-CoA + CoA + 2 H+ <=> (7Z,10Z,13Z,16Z)-docosatetraenoyl-CoA + acetyl-CoA | peroxisome | 2.3.1.16 | ACAA1 | 11734209
Beta Oxidation of Long Chain Fatty Acid | (7Z,10Z,13Z,16Z)-docosatetraenoyl-CoA + CoA + FAD + H2O + NAD+ => acetyl-CoA + arachidonoyl-CoA + FADH2 + H+ + NADH | peroxisome | 4.2.1.74 | (ACAA1 and HSD17B4 and ACOX1) or (ACAA1 and EHHADH and ACOX1) | -
palmitoyl-CoA:L-carnitine O-palmitoyltransferase | arachidonoyl-CoA + L-carnitine => arachidonyl-carnitine + CoA | peroxisome | 2.3.1.21 | CPT1A and CPT2 | 1735445, 1988962, 2355017, 6361812, 7892212
Fatty Acid Beta Oxidation (C20:4->C20:5), Peroxisomal | arachidonoyl-CoA + FAD => FADH2 + 2,5,8,11,14-eicosapentaenoyl-CoA | peroxisome | 1.3.3.6 | ACOX1 | 18536048, 17458872
Fatty Acid Beta Oxidation (C20:5->C18:4), Peroxisomal | CoA + H2O + NAD+ + 2,5,8,11,14-eicosapentaenoyl-CoA => acetyl-CoA + H+ + NADH + 3,6,9,12-octadecatetraenoyl-CoA | peroxisome | - | ACAA1 and EHHADH and HSD17B4 | 20064629
Isomerization (C18:4), Peroxisomal | 3,6,9,12-octadecatetraenoyl-CoA => 2,6,9,12-octadecatetraenoyl-CoA | peroxisome | - | EHHADH or ECI2 | 1495956, 2303409, 10419495, 3582650
Fatty Acid Beta Oxidation (C18:4->C16:3), Peroxisomal | CoA + H2O + NAD+ + 2,6,9,12-octadecatetraenoyl-CoA => acetyl-CoA + H+ + NADH + 4,7,10-hexadecatrienoyl-CoA | peroxisome | - | ACAA1 and EHHADH and HSD17B4 | 20064629
Fatty Acid Beta Oxidation (C16:3->C16:4), Peroxisomal | FAD + 4,7,10-hexadecatrienoyl-CoA => FADH2 + 2,4,7,10-hexadecatetraenoyl-CoA | peroxisome | 1.3.3.6 | ACOX1 | 18536048, 17458872
Fatty Acid Beta Oxidation (C16:4->C16:3), Peroxisomal | H+ + NADPH + 2,4,7,10-hexadecatetraenoyl-CoA => NADP+ + 3,7,10-hexadecatrienoyl-CoA | peroxisome | 1.3.1.124 | DECR2 | 11514237
Isomerization (C16:3), Peroxisomal | 3,7,10-hexadecatrienoyl-CoA => 2,7,10-hexadecatrienoyl-CoA | peroxisome | - | EHHADH or ECI2 | 1495956, 2303409, 10419495, 3582650
Fatty Acid Beta Oxidation (C16:3->C14:2), Peroxisomal | CoA + H2O + NAD+ + 2,7,10-hexadecatrienoyl-CoA => acetyl-CoA + (5Z,8Z)-tetradecadienoyl-CoA + H+ + NADH | peroxisome | - | ACAA1 and EHHADH and HSD17B4 | 20558530
Fatty Acid Beta Oxidation (C14:2->C12:2), Peroxisomal | (5Z,8Z)-tetradecadienoyl-CoA + CoA + FAD + H2O + NAD+ => acetyl-CoA + FADH2 + H+ + NADH + 3,6-dodecadienoyl-CoA | peroxisome | - | ACAA1 and EHHADH and HSD17B4 and ACOX1 | 20558530
Isomerization (C12:2), Peroxisomal | 3,6-dodecadienoyl-CoA => 2,6-dodecadienoyl-CoA | peroxisome | - | EHHADH or ECI2 | 1495956, 2303409, 10419495, 3582650
Fatty Acid Beta Oxidation (C12:2->C10:1), Peroxisomal | CoA + H2O + NAD+ + 2,6-dodecadienoyl-CoA => 4-cis-decenoyl-CoA + acetyl-CoA + H+ + NADH | peroxisome | - | ACAA1 and EHHADH and HSD17B4 | 20558530
long-chain-acyl-CoA dehydrogenase (4-cis-decenoyl-CoA) | 4-cis-decenoyl-CoA + FAD => FADH2 + 2-trans-4-cis-decadienoyl-CoA | peroxisome | 1.3.8.8 | ACOX3 or ACOX1 | 10407780, 11356167, 8973539, 18536048, 17458872
Fatty Acid Beta Oxidation (C10:2->C10:1), Peroxisomal | H+ + NADPH + 2-trans-4-cis-decadienoyl-CoA => NADP+ + trans-3-decenoyl-CoA | peroxisome | 1.3.1.124 | DECR2 | 11514237
peroxisomal acyl-CoA thioesterase | (7Z,10Z,13Z,16Z)-docosatetraenoyl-CoA + H2O => adrenic acid + CoA + H+ | peroxisome | 4.1.1.65 | ACOT2 | 10944470
Fatty Acid Beta Oxidation (C8->C6), Peroxisomal | CoA + FAD + H2O + NAD+ + octanoyl-CoA => acetyl-CoA + FADH2 + H+ + hexanoyl-CoA + NADH | peroxisome | - | ACAA1 and EHHADH and HSD17B4 and ACOX1 | 11411544
Fatty Acid Beta Oxidation (C6->C4), Peroxisomal | CoA + FAD + H2O + hexanoyl-CoA + NAD+ => acetyl-CoA + butyryl-CoA + FADH2 + H+ + NADH | peroxisome | - | ACAA1 and EHHADH and HSD17B4 and ACOX1 | 11356164
Hexanoyl-CoA hydrolase, Peroxisome | H2O + hexanoyl-CoA => CoA + H+ + hexanoic acid | peroxisome | 3.1.2.- | ACOT8 | -
Beta Oxidation of Long Chain Fatty Acid | CoA + eicosanoyl-CoA + FAD + H2O + NAD+ => acetyl-CoA + FADH2 + H+ + NADH + stearoyl-CoA | mitochondria | 4.2.1.74 | ACADM or ACADS | -
Fatty Acid Beta Oxidation (C18->C18Oh), Mitochondrial | FAD + H2O + stearoyl-CoA => FADH2 + (S)-3-hydroxyoctadecanoyl-CoA | mitochondria | - | ACADVL and HADHA | 11751554
diazepam binding inhibitor, acyl-CoA binding protein | (S)-3-hydroxyoctadecanoyl-CoA [mitochondria] <=> (S)-3-hydroxyoctadecanoyl-CoA [cytosol] | several | - | DBI | 20511713, 11859412, 16908521, 8001684
Beta Oxidation of Fatty Acid | CoA + dihomo-gamma-linolenoyl-CoA + FAD + H2O + NAD+ => acetyl-CoA + FADH2 + gamma-linolenoyl-CoA + H+ + NADH | mitochondria | 4.2.1.74 | ACADM or ACADS | -
Beta Oxidation of Fatty Acid | 5 CoA + gamma-linolenoyl-CoA + 5 H2O + 5 NAD+ + 2 O2 => 5 acetyl-CoA + 5 H+ + 2 H2O2 + 5 NADH + octanoyl-CoA | mitochondria | 4.2.1.74 | ACADM or ACADS | -
Beta Oxidation Fatty Acid | (8Z,11Z,14Z,17Z)-eicosatetraenoyl-CoA + CoA + FAD + H2O + NAD+ => (6Z,9Z,12Z,15Z)-octadecatetraenoyl-CoA + acetyl-CoA + FADH2 + H+ + NADH | mitochondria | 4.2.1.74 | ACADM or ACADS | -
Beta Oxidation of Fatty Acid | (6Z,9Z,12Z,15Z)-octadecatetraenoyl-CoA + 5 CoA + FAD + 5 H2O + 5 NAD+ => 5 acetyl-CoA + FADH2 + 5 H+ + 5 NADH + octanoyl-CoA | mitochondria | 4.2.1.74 | ACADM or ACADS | -
Fatty Acid Beta Oxidation (C18:4->C16:4), Mitochondrial | (6Z,9Z,12Z,15Z)-octadecatetraenoyl-CoA + CoA + FAD + H2O + NAD+ => acetyl-CoA + FADH2 + H+ + NADH + 4,7,10,13-hexadecatetraenoyl-CoA | mitochondria | - | ACADVL and HADHA and HADHB | 20195903, 20490924, 17143551
Fatty Acid Beta Oxidation (C16:4->C16:5), Mitochondrial | FAD + 4,7,10,13-hexadecatetraenoyl-CoA => FADH2 + 2,4,7,10,13-hexadecapentaenoyl-CoA | mitochondria | 1.3.8.- | ACADVL | 17374501
Fatty Acid Beta Oxidation (C16:5->C16:4), Mitochondrial | H+ + NADPH + 2,4,7,10,13-hexadecapentaenoyl-CoA => NADP+ + 3,7,10,13-hexadecatetraenoyl-CoA | mitochondria | 1.3.1.124 | DECR1 | 7818482
Isomerization (C16:4), Mitochondrial | 3,7,10,13-hexadecatetraenoyl-CoA => 2,7,10,13-hexadecatetraenoyl-CoA | mitochondria | 5.3.3.8 | ECI1 | 15351645
Fatty Acid Beta Oxidation (C16:4->C14:3), Mitochondrial | CoA + H2O + NAD+ + 2,7,10,13-hexadecatetraenoyl-CoA => acetyl-CoA + H+ + NADH + 5,8,11-tetradecatrienoyl-CoA | mitochondria | - | HADHA and HADHB | 20195903, 20490924, 17143551
Beta Oxidation of Long Chain Fatty Acid | (7Z,10Z,13Z,16Z)-docosatetraenoyl-CoA + CoA + FAD + H2O + NAD+ => acetyl-CoA + arachidonoyl-CoA + FADH2 + H+ + NADH | mitochondria | 4.2.1.74 | ACADM or ACADS | -
Beta Oxidation of Long Chain Fatty Acid | arachidonoyl-CoA + 9 CoA + 5 FAD + 9 H2O + 9 NAD+ => 10 acetyl-CoA + 5 FADH2 + 9 H+ + 9 NADH | mitochondria | 1.3.8.7 | ACADM or ACADS | 2565344, 3035565